# Microbial metabolism in diverse environments - Rhizobium lentis (part 1 of 2)
KEGG pathway rln01120
Organism: Rhizobium lentis (Prokaryotes > Bacteria > Alphaproteobacteria > Rhizobium)
Genes are placed on KEGG's reference pathway by orthology. The organism may not use every step.
Class: Pathway map

Pentose phosphate pathway (Pentose phosphate cycle) (module M00004, complete in this genome)
(1) beta-D-Glucose 6-phosphate <=> D-Glucono-1,5-lactone 6-phosphate. beta-D-Glucose 6-phosphate + NADP+ <=> D-Glucono-1,5-lactone 6-phosphate + NADPH + H+ (R02736, EC 1.1.1.363, 1.1.1.49). Catalysed by glucose-6-phosphate 1-dehydrogenase: zwf (J0663_12320), J0663_14670. Alternatively: beta-D-Glucose 6-phosphate + NAD+ <=> D-Glucono-1,5-lactone 6-phosphate + NADH + H+ (R10907, EC 1.1.1.363). Catalysed by glucose-6-phosphate 1-dehydrogenase: zwf, J0663_14670.
(2) D-Glucono-1,5-lactone 6-phosphate <=> 6-Phospho-D-gluconate. D-Glucono-1,5-lactone 6-phosphate + H2O <=> 6-Phospho-D-gluconate (R02035, EC 3.1.1.31). Catalysed by 6-phosphogluconolactonase: pgl (J0663_12315).
(3) 6-Phospho-D-gluconate <=> D-Ribulose 5-phosphate. 6-Phospho-D-gluconate + NADP+ <=> D-Ribulose 5-phosphate + CO2 + NADPH + H+ (R01528, EC 1.1.1.44). Catalysed by 6-phosphogluconate dehydrogenase: gnd (J0663_05295), gndA (J0663_21935). Alternatively: 6-Phospho-D-gluconate + NAD+ <=> D-Ribulose 5-phosphate + CO2 + NADH + H+ (R10221, EC 1.1.1.343). Catalysed by 6-phosphogluconate dehydrogenase: gnd, gndA.
(4) D-Ribulose 5-phosphate <=> D-Xylulose 5-phosphate (R01529, EC 5.1.3.1). Catalysed by ribulose-phosphate 3-epimerase: J0663_20865, J0663_24550.
(5) From the product of step 3: D-Ribulose 5-phosphate <=> D-Ribose 5-phosphate. D-Ribose 5-phosphate <=> D-Ribulose 5-phosphate (R01056, EC 5.3.1.6). Catalysed by ribose 5-phosphate isomerase A: rpiA (J0663_21495).
(6) D-Ribose 5-phosphate + D-Xylulose 5-phosphate <=> Sedoheptulose 7-phosphate + D-Glyceraldehyde 3-phosphate. Sedoheptulose 7-phosphate + D-Glyceraldehyde 3-phosphate <=> D-Ribose 5-phosphate + D-Xylulose 5-phosphate (R01641, EC 2.2.1.1). Catalysed by transketolase: tkt (J0663_05345), J0663_21575, J0663_21580.
(7) Sedoheptulose 7-phosphate + D-Glyceraldehyde 3-phosphate <=> D-Erythrose 4-phosphate + D-Fructose 6-phosphate (R08575, EC 2.2.1.2). Catalysed by transaldolase: tal (J0663_06300).
(8) D-Erythrose 4-phosphate + D-Xylulose 5-phosphate <=> D-Fructose 6-phosphate + D-Glyceraldehyde 3-phosphate. D-Fructose 6-phosphate + D-Glyceraldehyde 3-phosphate <=> D-Erythrose 4-phosphate + D-Xylulose 5-phosphate (R01067, EC 2.2.1.1). Catalysed by transketolase: tkt, J0663_21575, J0663_21580.
(9) D-Fructose 6-phosphate <=> alpha-D-Glucose 6-phosphate. alpha-D-Glucose 6-phosphate <=> D-Fructose 6-phosphate (R13199, EC 5.3.1.9). Catalysed by glucose-6-phosphate isomerase: pgi (J0663_11130).
(10) alpha-D-Glucose 6-phosphate <=> beta-D-Glucose 6-phosphate (R02739, EC 5.3.1.9). Catalysed by glucose-6-phosphate isomerase: pgi.

Entner-Doudoroff pathway, glucose-6P => glyceraldehyde-3P + pyruvate (module M00008, complete in this genome)
(1) beta-D-Glucose 6-phosphate <=> D-Glucono-1,5-lactone 6-phosphate. Reaction R02736 (zwf, J0663_14670), as in step 1 of module M00004.
(2) D-Glucono-1,5-lactone 6-phosphate <=> 6-Phospho-D-gluconate. Reaction R02035 (pgl), as in step 2 of module M00004.
(3) 6-Phospho-D-gluconate <=> 2-Dehydro-3-deoxy-6-phospho-D-gluconate. 6-Phospho-D-gluconate <=> 2-Dehydro-3-deoxy-6-phospho-D-gluconate + H2O (R02036, EC 4.2.1.12). Catalysed by phosphogluconate dehydratase: edd (J0663_12310).
(4) 2-Dehydro-3-deoxy-6-phospho-D-gluconate <=> D-Glyceraldehyde 3-phosphate + Pyruvate (R05605, EC 4.1.2.14). Catalysed by 2-dehydro-3-deoxyphosphogluconate aldolase / (4S)-4-hydroxy-2-oxoglutarate aldolase: J0663_06135.

Ectoine degradation, ectoine => aspartate (module M00919, complete in this genome)
(1) Ectoine <=> N(alpha)-Acetyl-L-2,4-diaminobutyrate. Ectoine + H2O <=> N(alpha)-Acetyl-L-2,4-diaminobutyrate (R09800, EC 3.5.4.44). Catalysed by ectoine hydrolase: doeA (J0663_22890).
(2) N(alpha)-Acetyl-L-2,4-diaminobutyrate <=> L-2,4-Diaminobutanoate. N(alpha)-Acetyl-L-2,4-diaminobutyrate + H2O <=> L-2,4-Diaminobutanoate + Acetate (R09801, EC 3.5.1.125). Catalysed by N2-acetyl-L-2,4-diaminobutanoate deacetylase: doeB (J0663_22885).
(3) L-2,4-Diaminobutanoate <=> L-Aspartate 4-semialdehyde. L-Glutamate + L-Aspartate 4-semialdehyde <=> 2-Oxoglutarate + L-2,4-Diaminobutanoate (R06977, EC 2.6.1.76). Catalysed by L-2,4-diaminobutyrate transaminase: J0663_22945.
(4) L-Aspartate 4-semialdehyde <=> L-Aspartate. L-Aspartate 4-semialdehyde + NAD+ + H2O <=> L-Aspartate + NADH + H+ (R09805, EC 1.2.1.-). Catalysed by aspartate-semialdehyde dehydrogenase: J0663_22940.

Assimilatory nitrate reduction, nitrate => ammonia (module M00531, complete in this genome)
(1) Nitrate <=> Nitrite. Nitrite + Acceptor + H2O <=> Nitrate + Reduced acceptor (R00798, EC 1.7.99.-). Catalysed by assimilatory nitrate reductase catalytic subunit: J0663_17905.
(2) Nitrite <=> Ammonia. Ammonia + 3 NAD+ + 2 H2O <=> Nitrite + 3 NADH + 3 H+ (R00787, EC 1.7.1.4). Catalysed by nitrite reductase [NAD(P)H] small subunit: nirD (J0663_17910); nitrite reductase [NAD(P)H] large subunit: J0663_17915. Alternatively: Ammonia + 3 NADP+ + 2 H2O <=> Nitrite + 3 NADPH + 3 H+ (R00789, EC 1.7.1.4). Catalysed by nitrite reductase [NAD(P)H] small subunit: nirD; nitrite reductase [NAD(P)H] large subunit: J0663_17915.

Phosphate acetyltransferase-acetate kinase pathway, acetyl-CoA => acetate (module M00579, complete in this genome)
(1) Acetyl-CoA <=> Acetyl phosphate. Acetyl-CoA + Orthophosphate <=> CoA + Acetyl phosphate (R00230, EC 2.3.1.8). Catalysed by phosphate acetyltransferase: J0663_17840.
(2) Acetyl phosphate <=> Acetate. ATP + Acetate <=> ADP + Acetyl phosphate (R00315, EC 2.7.2.1). Catalysed by acetate kinase: J0663_05045, J0663_17845, J0663_24255.

CAM (Crassulacean acid metabolism), light (module M00169, complete in this genome)
(1) (S)-Malate <=> Pyruvate + CO2. (S)-Malate + NADP+ <=> Pyruvate + CO2 + NADPH + H+ (R00216, EC 1.1.1.40). Catalysed by malate dehydrogenase (oxaloacetate-decarboxylating)(NADP+): J0663_10725, J0663_21290.
(2) Pyruvate <=> Phosphoenolpyruvate. ATP + Pyruvate + Orthophosphate <=> AMP + Phosphoenolpyruvate + Diphosphate (R00206, EC 2.7.9.1). Catalysed by pyruvate, orthophosphate dikinase: J0663_13700.

Reductive citrate cycle (Arnon-Buchanan cycle) (module M00173, partly present)
(1) Acetyl-CoA <=> Pyruvate. Reaction R01196 or R10866. No gene is listed for this step.
(2) Pyruvate <=> Phosphoenolpyruvate. ATP + Pyruvate + H2O <=> AMP + Phosphoenolpyruvate + Orthophosphate (R00199, EC 2.7.9.2). Catalysed by pyruvate, water dikinase: ppsA (J0663_24340). Alternatively: Reaction R00206 (J0663_13700), as in step 2 of module M00169.
(3) Phosphoenolpyruvate <=> Oxaloacetate. Reaction R00345. No gene is listed for this step.
  Alternative to steps 2-3: Pyruvate <=> Oxaloacetate. ATP + Pyruvate + HCO3- <=> ADP + Orthophosphate + Oxaloacetate (R00344, EC 6.4.1.1). Catalysed by pyruvate carboxylase: pyc (J0663_08015).
(4) Oxaloacetate <=> (S)-Malate. (S)-Malate + NAD+ <=> Oxaloacetate + NADH + H+ (R00342, EC 1.1.1.37). Catalysed by malate dehydrogenase: mdh (J0663_07425).
(5) (S)-Malate <=> Fumarate. (S)-Malate <=> Fumarate + H2O (R01082, EC 4.2.1.2). Catalysed by fumarate hydratase, class I: J0663_21520.
(6) Fumarate <=> Succinate. Quinone + Succinate <=> Hydroquinone + Fumarate (R02164, EC 1.3.5.1). Catalysed by succinate dehydrogenase flavoprotein subunit: J0663_07445; succinate dehydrogenase iron-sulfur subunit: J0663_07440; succinate dehydrogenase cytochrome b subunit: sdhC (J0663_07455); succinate dehydrogenase membrane anchor subunit: sdhD (J0663_07450).
(7) Succinate <=> Succinyl-CoA. ATP + Succinate + CoA <=> ADP + Orthophosphate + Succinyl-CoA (R00405, EC 6.2.1.5). Catalysed by succinyl-CoA synthetase alpha subunit: sucD (J0663_07415); succinyl-CoA synthetase beta subunit: sucC (J0663_07420).
(8) Succinyl-CoA <=> 2-Oxoglutarate. Reaction R01197. No gene is listed for this step.
(9) 2-Oxoglutarate <=> Isocitrate. Isocitrate + NADP+ <=> 2-Oxoglutarate + CO2 + NADPH + H+ (R00267, EC 1.1.1.42). Catalysed by isocitrate dehydrogenase: J0663_21105.
(10) Isocitrate <=> cis-Aconitate. Isocitrate <=> cis-Aconitate + H2O (R01900, EC 4.2.1.3). Catalysed by aconitate hydratase: acnA (J0663_07670).
(11) cis-Aconitate <=> Citrate. Citrate <=> cis-Aconitate + H2O (R01325, EC 4.2.1.3). Catalysed by aconitate hydratase: acnA.
(12) Citrate <=> (3S)-Citryl-CoA. Reaction R01322. No gene is listed for this step.
(13) (3S)-Citryl-CoA <=> Oxaloacetate + Acetyl-CoA. Reaction R00354. No gene is listed for this step.

Reductive pentose phosphate cycle (Calvin cycle) (module M00165, partly present)
(1) CO2 + D-Ribulose 1,5-bisphosphate <=> 3-Phospho-D-glycerate. Reaction R00024. No gene is listed for this step.
(2) 3-Phospho-D-glycerate <=> 3-Phospho-D-glyceroyl phosphate. ATP + 3-Phospho-D-glycerate <=> ADP + 3-Phospho-D-glyceroyl phosphate (R01512, EC 2.7.2.3). Catalysed by phosphoglycerate kinase: J0663_05370.
(3) 3-Phospho-D-glyceroyl phosphate <=> D-Glyceraldehyde 3-phosphate. D-Glyceraldehyde 3-phosphate + Orthophosphate + NAD+ <=> 3-Phospho-D-glyceroyl phosphate + NADH + H+ (R01061, EC 1.2.1.12). Catalysed by glyceraldehyde 3-phosphate dehydrogenase (phosphorylating): gap (J0663_05350).
(4) D-Glyceraldehyde 3-phosphate <=> Glycerone phosphate (R01015, EC 5.3.1.1). Catalysed by triosephosphate isomerase (TIM): J0663_20380.
(5) D-Glyceraldehyde 3-phosphate + Glycerone phosphate <=> D-Fructose 1,6-bisphosphate. D-Fructose 1,6-bisphosphate <=> Glycerone phosphate + D-Glyceraldehyde 3-phosphate (R01068, EC 4.1.2.13). Catalysed by fructose-bisphosphate aldolase, class I: J0663_05375.
(6) D-Fructose 1,6-bisphosphate <=> D-Fructose 6-phosphate. Reaction R00762. No gene is listed for this step.
(7) D-Fructose 6-phosphate + D-Glyceraldehyde 3-phosphate <=> D-Erythrose 4-phosphate + D-Xylulose 5-phosphate. Reaction R01067 (tkt, J0663_21575, J0663_21580), as in step 8 of module M00004.
(8) D-Erythrose 4-phosphate + Glycerone phosphate <=> Sedoheptulose 1,7-bisphosphate. Sedoheptulose 1,7-bisphosphate <=> Glycerone phosphate + D-Erythrose 4-phosphate (R01829, EC 4.1.2.13). Catalysed by fructose-bisphosphate aldolase, class I: J0663_05375.
(9) From the product of step 7: D-Erythrose 4-phosphate + D-Fructose 6-phosphate <=> Sedoheptulose 7-phosphate + D-Glyceraldehyde 3-phosphate. Reaction R08575 (tal), as in step 7 of module M00004.
(10) From the product of step 8: Sedoheptulose 1,7-bisphosphate <=> Sedoheptulose 7-phosphate. Reaction R01845. No gene is listed for this step.
(11) Sedoheptulose 7-phosphate + D-Glyceraldehyde 3-phosphate <=> D-Ribose 5-phosphate + D-Xylulose 5-phosphate. Reaction R01641 (tkt, J0663_21575, J0663_21580), as in step 6 of module M00004.
(12) D-Ribose 5-phosphate <=> D-Ribulose 5-phosphate. Reaction R01056 (rpiA), as in step 5 of module M00004.
(13) From the product of step 11: D-Xylulose 5-phosphate <=> D-Ribulose 5-phosphate. Reaction R01529 (J0663_20865, J0663_24550), as in step 4 of module M00004.
(14) D-Ribulose 5-phosphate <=> D-Ribulose 1,5-bisphosphate. Reaction R01523. No gene is listed for this step.

Lysine degradation, bacteria, L-lysine => D-lysine => succinate (module M00960, partly present)
(1) L-Lysine <=> D-Lysine. Reaction R00460. No gene is listed for this step.
(2) D-Lysine <=> 6-Amino-2-oxohexanoate (R13034). Catalysed by D-lysine oxidase: J0663_12485.
(3) 6-Amino-2-oxohexanoate => Delta1-Piperideine-2-carboxylate. 6-Amino-2-oxohexanoate <=> Delta1-Piperideine-2-carboxylate + H2O (R04175). Non-enzymatic.
(4) Delta1-Piperideine-2-carboxylate <=> L-Pipecolate. L-Pipecolate + NADP+ <=> Delta1-Piperideine-2-carboxylate + NADPH + H+ (R02203, EC 1.5.1.21). Catalysed by delta1-piperideine-2-carboxylate reductase: J0663_14710.
(5) L-Pipecolate <=> (S)-2,3,4,5-Tetrahydropyridine-2-carboxylate. (S)-2,3,4,5-Tetrahydropyridine-2-carboxylate <=> L-Pipecolate (R08414). Catalysed by L-pipecolate oxidase: J0663_08280.
(6) (S)-2,3,4,5-Tetrahydropyridine-2-carboxylate => L-2-Aminoadipate 6-semialdehyde. Reaction R02317. No gene is listed for this step.
(7) L-2-Aminoadipate 6-semialdehyde <=> L-2-Aminoadipate (R13037). Catalysed by L-aminoadipate-semialdehyde dehydrogenase: J0663_08285.
(8) L-2-Aminoadipate <=> 2-Oxoadipate. Reaction R01939. No gene is listed for this step.
(9) 2-Oxoadipate <=> (R)-2-Hydroxyglutarate. 2-Oxoadipate + Oxygen <=> (R)-2-Hydroxyglutarate + CO2 (R13011, EC 1.13.11.93). Catalysed by 2-oxoadipate dioxygenase/decarboxylase: J0663_08275.
(10) (R)-2-Hydroxyglutarate <=> 2-Oxoglutarate (R13036, EC 1.1.-.-). Catalysed by (R)-2-hydroxyglutarate dehydrogenase: J0663_23505.
(11) 2-Oxoglutarate <=> Succinate. Reaction R12216. No gene is listed for this step.

Formaldehyde assimilation, serine pathway (module M00346, partly present)
(1) Glycine <=> L-Serine. 5,10-Methylenetetrahydrofolate + Glycine + H2O <=> Tetrahydrofolate + L-Serine (R00945, EC 2.1.2.1). Catalysed by glycine hydroxymethyltransferase: J0663_16495.
(2) L-Serine <=> Hydroxypyruvate. Reaction R00588. No gene is listed for this step.
(3) Hydroxypyruvate <=> D-Glycerate. D-Glycerate + NAD+ <=> Hydroxypyruvate + NADH + H+ (R01388, EC 1.1.1.26, 1.1.1.29, 1.1.1.81). Catalysed by glyoxylate reductase: J0663_09380; glycerate dehydrogenase: J0663_14090; glyoxylate/hydroxypyruvate reductase: J0663_09580, J0663_23540.
(4) D-Glycerate <=> 2-Phospho-D-glycerate. D-Glycerate + ATP <=> 2-Phospho-D-glycerate + ADP (R08572, EC 2.7.1.165). Catalysed by glycerate 2-kinase: J0663_17955.
(5) 2-Phospho-D-glycerate <=> Phosphoenolpyruvate. 2-Phospho-D-glycerate <=> Phosphoenolpyruvate + H2O (R00658, EC 4.2.1.11). Catalysed by enolase 1/2/3: eno (J0663_19055).
(6) Phosphoenolpyruvate <=> Oxaloacetate. Reaction R00345. No gene is listed for this step.
(7) Oxaloacetate <=> (S)-Malate. Reaction R00342 (mdh), as in step 4 of module M00173.
(8) (S)-Malate <=> L-Malyl-CoA. Reaction R01256. No gene is listed for this step.
(9) L-Malyl-CoA <=> Glyoxylate. Reaction R00473. No gene is listed for this step.
(10) Glyoxylate <=> Glycine. Reaction R00588. No gene is listed for this step.

Galacturonate degradation, bacteria, galacturonate => pyruvate + glyceraldehyde-3P (module M00631, partly present)
(1) D-Galacturonate <=> D-Tagaturonate (R01983, EC 5.3.1.12). Catalysed by glucuronate isomerase: uxaC (J0663_09120).
(2) D-Tagaturonate <=> D-Altronate. Reaction R02555. No gene is listed for this step.
(3) D-Altronate <=> 2-Dehydro-3-deoxy-D-gluconate. Reaction R01540. No gene is listed for this step.
(4) 2-Dehydro-3-deoxy-D-gluconate <=> 2-Dehydro-3-deoxy-6-phospho-D-gluconate. ATP + 2-Dehydro-3-deoxy-D-gluconate <=> ADP + 2-Dehydro-3-deoxy-6-phospho-D-gluconate (R01541, EC 2.7.1.45). Catalysed by 2-dehydro-3-deoxygluconokinase: J0663_03015.
(5) 2-Dehydro-3-deoxy-6-phospho-D-gluconate <=> Pyruvate + D-Glyceraldehyde 3-phosphate. Reaction R05605 (J0663_06135), as in step 4 of module M00008.

Dimethylsulfoniopropionate (DMSP) degradation, cleavage pathway, DMSP => acetyl-CoA (module M00991, partly present)
(1) S,S-Dimethyl-beta-propiothetin <=> Dimethyl sulfide + 3-Hydroxypropanoate. S,S-Dimethyl-beta-propiothetin + H2O <=> Dimethyl sulfide + 3-Hydroxypropanoate (R13452). Catalysed by DMSP lyase: J0663_14045.
(2) 3-Hydroxypropanoate <=> 3-Oxopropanoate. Reaction R13457. No gene is listed for this step.
(3) 3-Oxopropanoate <=> Acetyl-CoA. 3-Oxopropanoate + CoA + NAD+ <=> Acetyl-CoA + CO2 + NADH + H+ (R00705, EC 1.2.1.18, 1.2.1.27). Catalysed by malonate-semialdehyde dehydrogenase (acetylating) / methylmalonate-semialdehyde dehydrogenase: J0663_12445. Alternatively: 3-Oxopropanoate + CoA + NADP+ <=> Acetyl-CoA + CO2 + NADPH + H+ (R00706, EC 1.2.1.18). Catalysed by malonate-semialdehyde dehydrogenase (acetylating) / methylmalonate-semialdehyde dehydrogenase: J0663_12445.

Catechol ortho-cleavage, catechol => 3-oxoadipate (module M00568, partly present)
(1) Catechol <=> cis,cis-Muconate. Catechol + Oxygen <=> cis,cis-Muconate (R00817, EC 1.13.11.1). Catalysed by catechol 1,2-dioxygenase: J0663_21005.
(2) cis,cis-Muconate <=> (S)-5-Oxo-2,5-dihydrofuran-2-acetate. Reaction R06989. No gene is listed for this step.
(3) (S)-5-Oxo-2,5-dihydrofuran-2-acetate <=> 2-Oxo-2,3-dihydrofuran-5-acetate. Reaction R06990. No gene is listed for this step.
(4) 2-Oxo-2,3-dihydrofuran-5-acetate <=> 3-Oxoadipate. 2-Oxo-2,3-dihydrofuran-5-acetate + H2O <=> 3-Oxoadipate (R02991, EC 3.1.1.24). Catalysed by 3-oxoadipate enol-lactonase: pcaD (J0663_28245).

Further reactions
  Acetyl-CoA <=> Malonyl-CoA. ATP + Acetyl-CoA + HCO3- <=> ADP + Orthophosphate + Malonyl-CoA (R00742, EC 6.4.1.2). Catalysed by acetyl-CoA carboxylase, biotin carboxylase subunit: accC (J0663_18360), J0663_29490; acetyl-CoA carboxylase carboxyl transferase subunit beta: J0663_08775; acetyl-CoA carboxylase biotin carboxyl carrier protein: J0663_18365, J0663_29495.
  3-Hydroxypropionyl-CoA <=> Propenoyl-CoA. 3-Hydroxypropionyl-CoA <=> Propenoyl-CoA + H2O (R03045, EC 4.2.1.17). Catalysed by enoyl-CoA hydratase: J0663_10555; 3-hydroxyacyl-CoA dehydrogenase / enoyl-CoA hydratase / 3-hydroxybutyryl-CoA epimerase: J0663_11545.
  Propanoyl-CoA <=> (S)-Methylmalonyl-CoA. ATP + Propanoyl-CoA + HCO3- <=> ADP + Orthophosphate + (S)-Methylmalonyl-CoA (R01859, EC 6.4.1.3). Catalysed by propionyl-CoA carboxylase alpha subunit: J0663_20610; propionyl-CoA carboxylase beta subunit: J0663_20635.
  (S)-Methylmalonyl-CoA <=> (R)-Methylmalonyl-CoA. (R)-Methylmalonyl-CoA <=> (S)-Methylmalonyl-CoA (R02765, EC 5.1.99.1). Catalysed by methylmalonyl-CoA/ethylmalonyl-CoA epimerase: mce (J0663_17025).
  (R)-Methylmalonyl-CoA <=> Succinyl-CoA (R00833, EC 5.4.99.2). Catalysed by methylmalonyl-CoA mutase: scpA (J0663_22740).
  Crotonoyl-CoA <=> (S)-3-Hydroxybutanoyl-CoA. (S)-3-Hydroxybutanoyl-CoA <=> Crotonoyl-CoA + H2O (R03026, EC 4.2.1.17). Catalysed by enoyl-CoA hydratase: J0663_10555; 3-hydroxyacyl-CoA dehydrogenase / enoyl-CoA hydratase / 3-hydroxybutyryl-CoA epimerase: J0663_11545.
  (S)-3-Hydroxybutanoyl-CoA <=> Acetoacetyl-CoA. (S)-3-Hydroxybutanoyl-CoA + NAD+ <=> Acetoacetyl-CoA + NADH + H+ (R01975, EC 1.1.1.35). Catalysed by 3-hydroxyacyl-CoA dehydrogenase / enoyl-CoA hydratase / 3-hydroxybutyryl-CoA epimerase: J0663_11545.
  Acetoacetyl-CoA <=> Acetyl-CoA. 2 Acetyl-CoA <=> CoA + Acetoacetyl-CoA (R00238, EC 2.3.1.9). Catalysed by acetyl-CoA C-acetyltransferase: J0663_08100, J0663_11540, J0663_25050, J0663_28595.
  Catechol <=> 2-Hydroxymuconate semialdehyde. Catechol + Oxygen <=> 2-Hydroxymuconate semialdehyde (R00816, EC 1.13.11.2). Catalysed by catechol 2,3-dioxygenase: J0663_14955.
  4-Methylcatechol <=> 2-Hydroxy-5-methyl-cis,cis-muconic semialdehyde. 4-Methylcatechol + Oxygen <=> 2-Hydroxy-5-methyl-cis,cis-muconic semialdehyde (R05295, EC 1.13.11.2). Catalysed by catechol 2,3-dioxygenase: J0663_14955.
  Acetoacetyl-CoA <=> (R)-3-Hydroxybutanoyl-CoA. (R)-3-Hydroxybutanoyl-CoA + NADP+ <=> Acetoacetyl-CoA + NADPH + H+ (R01977, EC 1.1.1.36). Catalysed by acetoacetyl-CoA reductase: J0663_08105.
  (2S)-Ethylmalonyl-CoA <=> (2R)-Ethylmalonyl-CoA (R09979, EC 5.1.99.1). Catalysed by methylmalonyl-CoA/ethylmalonyl-CoA epimerase: mce.
  Oxaloacetate + Acetyl-CoA <=> Citrate. Citrate + CoA <=> Acetyl-CoA + H2O + Oxaloacetate (R00351, EC 2.3.3.1). Catalysed by citrate synthase: gltA (J0663_19030), J0663_20360, J0663_20365.
  Isocitrate <=> Oxalosuccinate. Isocitrate + NADP+ <=> Oxalosuccinate + NADPH + H+ (R01899, EC 1.1.1.42). Catalysed by isocitrate dehydrogenase: J0663_21105.
  Oxalosuccinate <=> 2-Oxoglutarate. Oxalosuccinate <=> 2-Oxoglutarate + CO2 (R00268, EC 1.1.1.42). Catalysed by isocitrate dehydrogenase: J0663_21105.
  2-Oxoglutarate <=> L-Glutamate. L-Glutamate + NADP+ + H2O <=> 2-Oxoglutarate + Ammonia + NADPH + H+ (R00248, EC 1.4.1.13). Catalysed by glutamate synthase (NADPH) large chain: gltB (J0663_05720); glutamate synthase (NADPH) small chain: J0663_05715.
  5-Oxopentanoate <=> Glutarate. 5-Oxopentanoate + NAD+ + H2O <=> Glutarate + NADH + H+ (R02401, EC 1.2.1.20). Catalysed by succinate-semialdehyde dehydrogenase / glutarate-semialdehyde dehydrogenase: J0663_09130, J0663_23560, J0663_23670, J0663_28355, J0663_30765.
  Glutarate <=> Glutaryl-CoA. Glutarate + Succinyl-CoA <=> Glutaryl-CoA + Succinate (R13035, EC 2.8.3.-). Catalysed by glutaryl-CoA transferase: J0663_01905.
  Glutaryl-CoA <=> Crotonoyl-CoA. Glutaryl-CoA + Electron-transferring flavoprotein <=> Crotonoyl-CoA + Reduced electron-transferring flavoprotein + CO2 (R02488, EC 1.3.8.6). Catalysed by glutaryl-CoA dehydrogenase: J0663_27635.
  trans-Cinnamate <=> cis-3-(3-Carboxyethenyl)-3,5-cyclohexadiene-1,2-diol. trans-Cinnamate + Oxygen + NADH + H+ <=> cis-3-(3-Carboxyethenyl)-3,5-cyclohexadiene-1,2-diol + NAD+ (R06783, EC 1.14.12.19). Catalysed by 3-phenylpropionate/trans-cinnamate dioxygenase ferredoxin reductase component: J0663_15635, J0663_25880, J0663_26740, J0663_30995; 3-phenylpropionate/trans-cinnamate dioxygenase ferredoxin component: J0663_00715, J0663_26735, J0663_31000.
  p-Tolualdehyde <=> Toluate. p-Tolualdehyde + NADP+ + H2O <=> Toluate + NADPH + H+ (R05289, EC 1.2.1.28). Catalysed by benzaldehyde dehydrogenase (NAD): J0663_14155.
  2-Methylbenzaldehyde <=> o-Toluate. 2-Methylbenzaldehyde + NADP+ + H2O <=> o-Toluate + NADPH + H+ (R05663, EC 1.2.1.28). Catalysed by benzaldehyde dehydrogenase (NAD): J0663_14155.
  3-Methylbenzaldehyde <=> m-Methylbenzoate. 3-Methylbenzaldehyde + NADP+ + H2O <=> m-Methylbenzoate + NADPH + H+ (R05664, EC 1.2.1.28). Catalysed by benzaldehyde dehydrogenase (NAD): J0663_14155.
  5-Carboxy-2-pentenoyl-CoA <=> (3S)-3-Hydroxyadipyl-CoA. 5-Carboxy-2-pentenoyl-CoA + H2O <=> (3S)-3-Hydroxyadipyl-CoA (R06942, EC 4.2.1.17). Catalysed by enoyl-CoA hydratase: J0663_10555; 3-hydroxyacyl-CoA dehydrogenase / enoyl-CoA hydratase / 3-hydroxybutyryl-CoA epimerase: J0663_11545.
  (3S)-3-Hydroxyadipyl-CoA <=> 3-Oxoadipyl-CoA. (3S)-3-Hydroxyadipyl-CoA + NAD+ <=> 3-Oxoadipyl-CoA + NADH + H+ (R06941, EC 1.1.1.157, 1.1.1.35). Catalysed by 3-hydroxybutyryl-CoA dehydrogenase: J0663_06895; 3-hydroxyacyl-CoA dehydrogenase / enoyl-CoA hydratase / 3-hydroxybutyryl-CoA epimerase: J0663_11545.
  3-Oxoadipyl-CoA <=> Succinyl-CoA. Succinyl-CoA + Acetyl-CoA <=> CoA + 3-Oxoadipyl-CoA (R00829, EC 2.3.1.174). Catalysed by 3-oxoadipyl-CoA thiolase: pcaF (J0663_27895).
  Acetate <=> Acetyl-CoA. ATP + Acetate + CoA <=> AMP + Diphosphate + Acetyl-CoA (R00235, EC 6.2.1.1). Catalysed by acetyl-CoA synthetase: J0663_06795, acs (J0663_08585), acs (J0663_30705).
  Formate + Tetrahydrofolate <=> 10-Formyltetrahydrofolate. Tetrahydrofolate + Formate + ATP <=> ADP + Orthophosphate + 10-Formyltetrahydrofolate (R00943, EC 6.3.4.3). Catalysed by formate--tetrahydrofolate ligase: J0663_02895.
  10-Formyltetrahydrofolate <=> 5,10-Methenyltetrahydrofolate. 5,10-Methenyltetrahydrofolate + H2O <=> 10-Formyltetrahydrofolate + H+ (R01655, EC 3.5.4.9). Catalysed by methylenetetrahydrofolate dehydrogenase (NADP+) / methenyltetrahydrofolate cyclohydrolase: folD (J0663_12255), folD (J0663_26880).
  5,10-Methenyltetrahydrofolate <=> 5,10-Methylenetetrahydrofolate. 5,10-Methylenetetrahydrofolate + NADP+ <=> 5,10-Methenyltetrahydrofolate + NADPH (R01220, EC 1.5.1.5). Catalysed by methylenetetrahydrofolate dehydrogenase (NADP+) / methenyltetrahydrofolate cyclohydrolase: folD.
  5,10-Methylenetetrahydrofolate <=> 5-Methyltetrahydrofolate. 5-Methyltetrahydrofolate + NAD+ <=> 5,10-Methylenetetrahydrofolate + NADH + H+ (R07168, EC 1.5.1.54). Catalysed by methylenetetrahydrofolate reductase (NADH): metF (J0663_01875).
  5-Aminopentanal <=> 5-Aminopentanoate. 5-Aminopentanal + NAD+ + H2O <=> 5-Aminopentanoate + NADH + H+ (R12215, EC 1.2.1.19). Catalysed by aminobutyraldehyde dehydrogenase: J0663_06280.
  Maleic acid <=> Fumarate (R01087, EC 5.2.1.1). Catalysed by maleate isomerase: eutA (J0663_22905).
  (2R)-3-Sulfolactate <=> 3-Sulfopyruvate. (2R)-3-Sulfolactate + NAD+ <=> 3-Sulfopyruvate + NADH + H+ (R07136, EC 1.1.1.37). Catalysed by malate dehydrogenase: mdh.
  D-Galactonate <=> 2-Dehydro-3-deoxy-D-galactonate. D-Galactonate <=> 2-Dehydro-3-deoxy-D-galactonate + H2O (R03033, EC 4.2.1.6). Catalysed by galactonate dehydratase: J0663_28040, J0663_28070.
  L-Aspartate <=> 4-Phospho-L-aspartate. ATP + L-Aspartate <=> ADP + 4-Phospho-L-aspartate (R00480, EC 2.7.2.4). Catalysed by aspartate kinase: J0663_06715.
  4-Phospho-L-aspartate <=> L-Aspartate 4-semialdehyde. L-Aspartate 4-semialdehyde + Orthophosphate + NADP+ <=> 4-Phospho-L-aspartate + NADPH + H+ (R02291, EC 1.2.1.11). Catalysed by aspartate-semialdehyde dehydrogenase: J0663_08525, J0663_30880.
  5-Carboxymethyl-2-hydroxymuconate <=> 5-Carboxy-2-oxohept-3-enedioate (R04379, EC 5.3.3.10). Catalysed by 5-carboxymethyl-2-hydroxymuconate isomerase: J0663_20965.
  Oxaloacetate <=> Phosphoenolpyruvate. ATP + Oxaloacetate <=> ADP + Phosphoenolpyruvate + CO2 (R00341, EC 4.1.1.49). Catalysed by phosphoenolpyruvate carboxykinase (ATP): J0663_08845.
  Sulfate <=> Adenylyl sulfate. ATP + Sulfate <=> Diphosphate + Adenylyl sulfate (R00529, EC 2.7.7.4). Catalysed by sulfate adenylyltransferase subunit 1: cysN (J0663_14370); sulfate adenylyltransferase subunit 2: cysD (J0663_14375).
  3'-Phosphoadenylyl sulfate <=> Sulfite. Thioredoxin + 3'-Phosphoadenylyl sulfate <=> Thioredoxin disulfide + Sulfite + Adenosine 3',5'-bisphosphate (R02021, EC 1.8.4.8). Catalysed by phosphoadenosine phosphosulfate reductase: J0663_14380.
  Sulfite <=> Hydrogen sulfide. Hydrogen sulfide + 3 NADP+ + 3 H2O <=> Sulfite + 3 NADPH + 3 H+ (R00858, EC 1.8.1.2). Catalysed by sulfite reductase (NADPH) hemoprotein beta-component: J0663_19200.
  3-(Methylthio)propanoyl-CoA <=> 3-(Methylthio)acryloyl-CoA. 3-(Methylthio)propanoyl-CoA + Acceptor <=> 3-(Methylthio)acryloyl-CoA + Reduced acceptor (R11130, EC 1.3.99.41). Catalysed by 3-(methylsulfanyl)propanoyl-CoA dehydrogenase: J0663_11535, J0663_13250.
  Benzaldehyde <=> Benzoate. Benzaldehyde + NAD+ + H2O <=> Benzoate + NADH + H+ (R01419, EC 1.2.1.28). Catalysed by benzaldehyde dehydrogenase (NAD): J0663_14155.
  (Z)-But-2-ene-1,2,3-tricarboxylate <=> (2S,3R)-3-Hydroxybutane-1,2,3-tricarboxylate. (2S,3R)-3-Hydroxybutane-1,2,3-tricarboxylate <=> (Z)-But-2-ene-1,2,3-tricarboxylate + H2O (R04425, EC 4.2.1.99). Catalysed by aconitate hydratase A / 2-methylisocitrate dehydratase: acnA.
  Acetaldehyde <=> Acetate. Acetaldehyde + NAD+ + H2O <=> Acetate + NADH + H+ (R00710, EC 1.2.1.3). Catalysed by aldehyde dehydrogenase (NAD+): J0663_23550.
  Acetaldehyde <=> Acetate. Acetaldehyde + NADP+ + H2O <=> Acetate + NADPH + H+ (R00711, EC 1.2.1.-). Catalysed by aldehyde dehydrogenase: J0663_06595.
  Acetylene <=> Ethylene. Acetylene + Reduced ferredoxin + 2 H+ + ATP + H2O <=> Ethylene + Oxidized ferredoxin + ADP + Orthophosphate (R05496, EC 1.18.6.1). Catalysed by nitrogenase molybdenum-iron protein alpha chain: nifD (J0663_30855); nitrogenase iron protein NifH: nifH (J0663_30850); nitrogenase molybdenum-iron protein beta chain: nifK (J0663_30860).
  Glycolate <=> Glyoxylate. Glycolate + NADP+ <=> Glyoxylate + NADPH + H+ (R00465, EC 1.1.1.79). Catalysed by glyoxylate/hydroxypyruvate reductase: J0663_09580, J0663_23540.
  Glycolate <=> Glyoxylate. Glycolate + Oxygen <=> Glyoxylate + Hydrogen peroxide (R00475, EC 1.1.3.15). Catalysed by glycolate dehydrogenase FAD-linked subunit: J0663_12740; glycolate dehydrogenase FAD-binding subunit: J0663_12745; glycolate dehydrogenase iron-sulfur subunit: glcF (J0663_12750).
  Glycolate <=> Glyoxylate. Glycolate + Acceptor <=> Glyoxylate + Reduced acceptor (R00476, EC 1.1.99.14). Catalysed by glycolate dehydrogenase FAD-linked subunit: J0663_12740; glycolate dehydrogenase FAD-binding subunit: J0663_12745; glycolate dehydrogenase iron-sulfur subunit: glcF.
  Glycolate <=> Glyoxylate. Glycolate + NAD+ <=> Glyoxylate + NADH + H+ (R00717, EC 1.1.1.26, 1.1.1.29). Catalysed by glyoxylate reductase: J0663_09380; glycerate dehydrogenase: J0663_14090.
  Succinate <=> Succinyl-CoA. Succinyl-CoA + Acetate <=> Acetyl-CoA + Succinate (R10343, EC 2.8.3.18). Catalysed by succinyl-CoA:acetate CoA-transferase: J0663_24460.
  Fumarate + Acetoacetate <=> 4-Fumarylacetoacetate. Acetoacetate + Fumarate <=> 4-Fumarylacetoacetate + H2O (R01364, EC 3.7.1.2). Catalysed by fumarylacetoacetate (FAA) hydrolase: J0663_17700.
  (S)-Malate <=> Glyoxylate. (S)-Malate + CoA <=> Acetyl-CoA + H2O + Glyoxylate (R00472, EC 2.3.3.9). Catalysed by malate synthase: J0663_08925.
  Pyruvate <=> Phosphoenolpyruvate. ATP + Pyruvate <=> ADP + Phosphoenolpyruvate (R00200, EC 2.7.1.40). Catalysed by pyruvate kinase: pyk (J0663_05600).
  Pyruvate <=> Acetyl-CoA. Pyruvate + CoA + NAD+ <=> Acetyl-CoA + CO2 + NADH + H+ (R00209, EC 1.2.1.104). Catalysed by pyruvate dehydrogenase E1 component subunit alpha: pdhA (J0663_19065); pyruvate dehydrogenase E1 component subunit beta: J0663_19070; dihydrolipoyl dehydrogenase: J0663_07375, lpdA (J0663_19090), lpdA (J0663_28620); pyruvate dehydrogenase E2 component (dihydrolipoyllysine-residue acetyltransferase): J0663_19075.
  Pyruvate + Succinate semialdehyde <=> 2,4-Dihydroxyhept-2-enedioate. Succinate semialdehyde + Pyruvate <=> 2,4-Dihydroxyhept-2-enedioate (R01647, EC 4.1.2.52). Catalysed by 4-hydroxy-2-oxoheptanedioate aldolase: hpaI (J0663_21015), J0663_27355, J0663_29970.
  Succinate semialdehyde <=> Succinate. Succinate semialdehyde + NAD+ + H2O <=> Succinate + NADH + H+ (R00713, EC 1.2.1.16). Catalysed by succinate-semialdehyde dehydrogenase / glutarate-semialdehyde dehydrogenase: J0663_09130, J0663_23560, J0663_23670, J0663_28355, J0663_30765.
  Succinate semialdehyde <=> Succinate. Succinate semialdehyde + NADP+ + H2O <=> Succinate + NADPH + H+ (R00714, EC 1.2.1.16, 1.2.1.79). Catalysed by succinate-semialdehyde dehydrogenase / glutarate-semialdehyde dehydrogenase: J0663_09130, J0663_23560, J0663_23670, J0663_28355, J0663_30765.
  (S)-3-Hydroxybutanoyl-CoA <=> Acetoacetyl-CoA. (S)-3-Hydroxybutanoyl-CoA + NADP+ <=> Acetoacetyl-CoA + NADPH + H+ (R01976, EC 1.1.1.157). Catalysed by 3-hydroxybutyryl-CoA dehydrogenase: J0663_06895.
  4-Methylcatechol <=> 3-Methyl-cis,cis-hexadienedioate. 4-Methylcatechol + Oxygen <=> 3-Methyl-cis,cis-hexadienedioate (R05299, EC 1.13.11.1). Catalysed by catechol 1,2-dioxygenase: J0663_21005.
  L-Glutamate <=> L-Glutamine. 2 L-Glutamate + NADP+ <=> L-Glutamine + 2-Oxoglutarate + NADPH + H+ (R00114, EC 1.4.1.13). Catalysed by glutamate synthase (NADPH) large chain: gltB; glutamate synthase (NADPH) small chain: J0663_05715.
  L-Glutamate <=> 2-Oxoglutarate. L-Glutamate + NAD+ + H2O <=> 2-Oxoglutarate + Ammonia + NADH + H+ (R00243, EC 1.4.1.2). Catalysed by glutamate dehydrogenase: J0663_08550.
  2-Oxoglutarate <=> Succinyl-CoA. 2-Oxoglutarate + CoA + NAD+ <=> Succinyl-CoA + CO2 + NADH + H+ (R08549, EC 1.2.1.105). Catalysed by 2-oxoglutarate dehydrogenase E1 component: J0663_07410; dihydrolipoyl dehydrogenase: J0663_07375, lpdA; 2-oxoglutarate dehydrogenase E2 component (dihydrolipoamide succinyltransferase): odhB (J0663_07400).
  4-Aminobutanoate <=> Succinate semialdehyde. 4-Aminobutanoate + 2-Oxoglutarate <=> Succinate semialdehyde + L-Glutamate (R01648, EC 2.6.1.19). Catalysed by 4-aminobutyrate aminotransferase: J0663_09135.
  L-Glutamate <=> L-Glutamyl-tRNA(Glu). tRNA(Glu) + L-Glutamate + ATP <=> L-Glutamyl-tRNA(Glu) + Diphosphate + AMP (R05578, EC 6.1.1.17). Catalysed by glutamyl-tRNA synthetase: J0663_06240.
  5-Aminolevulinate <=> Porphobilinogen. 2 5-Aminolevulinate <=> Porphobilinogen + 2 H2O (R00036, EC 4.2.1.24). Catalysed by porphobilinogen synthase: hemB (J0663_16475).
  Porphobilinogen <=> Hydroxymethylbilane. 4 Porphobilinogen + H2O <=> Hydroxymethylbilane + 4 Ammonia (R00084, EC 2.5.1.61). Catalysed by hydroxymethylbilane synthase: hemC (J0663_07490).
  Hydroxymethylbilane <=> Uroporphyrinogen III. Hydroxymethylbilane <=> Uroporphyrinogen III + H2O (R03165, EC 4.2.1.75). Catalysed by uroporphyrinogen-III synthase: J0663_07495.
  Uroporphyrinogen III <=> Precorrin 2. 2 S-Adenosyl-L-methionine + Uroporphyrinogen III <=> 2 S-Adenosyl-L-homocysteine + Precorrin 2 (R03194, EC 2.1.1.107). Catalysed by uroporphyrin-III C-methyltransferase / precorrin-2 dehydrogenase / sirohydrochlorin ferrochelatase: cobA (J0663_19190); uroporphyrin-III C-methyltransferase: cobA (J0663_22020).
  Precorrin 2 <=> Sirohydrochlorin. Precorrin 2 + NAD+ <=> Sirohydrochlorin + NADH + H+ (R03947, EC 1.3.1.76). Catalysed by uroporphyrin-III C-methyltransferase / precorrin-2 dehydrogenase / sirohydrochlorin ferrochelatase: cobA.
  Isocitrate <=> Glyoxylate. Isocitrate <=> Succinate + Glyoxylate (R00479, EC 4.1.3.1). Catalysed by isocitrate/methylisocitrate lyase: aceA (J0663_12370).
  3-Phospho-D-glycerate <=> 3-Phosphonooxypyruvate. 3-Phospho-D-glycerate + NAD+ <=> 3-Phosphonooxypyruvate + NADH + H+ (R01513, EC 1.1.1.95). Catalysed by D-3-phosphoglycerate dehydrogenase / 2-oxoglutarate reductase: J0663_05115, J0663_14115, J0663_23750.
  Glycerone phosphate <=> Methylglyoxal. Glycerone phosphate <=> Methylglyoxal + Orthophosphate (R01016, EC 4.2.3.3). Catalysed by methylglyoxal synthase: J0663_09550.
  D-Fructose 6-phosphate <=> D-Erythrose 4-phosphate. D-Fructose 6-phosphate + Orthophosphate <=> Acetyl phosphate + D-Erythrose 4-phosphate + H2O (R00761, EC 4.1.2.22). Catalysed by xylulose-5-phosphate/fructose-6-phosphate phosphoketolase: J0663_05050, J0663_13835.
  D-Fructose 6-phosphate <=> D-Fructose 1,6-bisphosphate. Diphosphate + D-Fructose 6-phosphate <=> Orthophosphate + D-Fructose 1,6-bisphosphate (R00764, EC 2.7.1.90). Catalysed by diphosphate-dependent phosphofructokinase: J0663_01830.
  D-Ribose 5-phosphate <=> 5-Phospho-alpha-D-ribose 1-diphosphate. ATP + D-Ribose 5-phosphate <=> AMP + 5-Phospho-alpha-D-ribose 1-diphosphate (R01049, EC 2.7.6.1). Catalysed by ribose-phosphate pyrophosphokinase: J0663_02630.
  L-Lysine <=> N6-Hydroxy-L-lysine. L-Lysine + Oxygen + NADPH + H+ <=> N6-Hydroxy-L-lysine + NADP+ + H2O (R00448, EC 1.14.13.59). Catalysed by lysine N6-hydroxylase: J0663_24075.
  N6-Hydroxy-L-lysine <=> N6-Acetyl-N6-hydroxy-L-lysine. Acetyl-CoA + N6-Hydroxy-L-lysine <=> CoA + N6-Acetyl-N6-hydroxy-L-lysine (R03168, EC 2.3.1.102). Catalysed by acetyl CoA:N6-hydroxylysine acetyl transferase: J0663_24090.
  D-Lysine <=> 6-Amino-2-oxohexanoate. D-Lysine + 2-Oxo acid <=> 6-Amino-2-oxohexanoate + D-Amino acid (R02851, EC 2.6.1.21). Catalysed by D-alanine transaminase: J0663_19165.
  L-Serine <=> O-Acetyl-L-serine. L-Serine + Acetyl-CoA <=> O-Acetyl-L-serine + CoA (R00586, EC 2.3.1.30). Catalysed by serine O-acetyltransferase: cysE (J0663_06085), cysE (J0663_18915).
  Hydrogen sulfide + O-Acetyl-L-serine <=> Acetate + L-Cysteine. O-Acetyl-L-serine + Hydrogen sulfide <=> L-Cysteine + Acetate (R00897, EC 2.5.1.47). Catalysed by cysteine synthase: cysK (J0663_10375), J0663_17870.
  L-Serine <=> 5,10-Methylenetetrahydromethanopterin. L-Serine + 5,6,7,8-Tetrahydromethanopterin <=> 5,10-Methylenetetrahydromethanopterin + Glycine + H2O (R09099, EC 2.1.2.1). Catalysed by glycine hydroxymethyltransferase: J0663_16495.
  2-Phospho-D-glycerate <=> 3-Phospho-D-glycerate (R01518, EC 5.4.2.11). Catalysed by 2,3-bisphosphoglycerate-dependent phosphoglycerate mutase: J0663_09530, J0663_21275.
  alpha-D-Glucose 6-phosphate <=> beta-D-Fructose 6-phosphate (R02740, EC 5.3.1.9). Catalysed by glucose-6-phosphate isomerase: pgi.
